Lipopolysaccharide biosynthesis in Escherichia coli (strain ATCC 33849 / DSM 4235 / NCIB 12045 / K12 / DH1)
Subsystem of Path2Models BMID000000142406, a genome-scale metabolic model of Escherichia coli (strain ATCC 33849 / DSM 4235 / NCIB 12045 / K12 / DH1). It holds 21 reactions and 27 genes.
The model assigns no subsystems; reactions are grouped by the KEGG pathway of their KEGG reaction, so a group may be only a fragment of its pathway. Arrows are two-way because the pipeline did not curate directions.

1. UDPglucose:lipopolysaccharide glucosyltransferase (MNXR59304_i), EC 2.4.1.-, 2.4.1.58
   UDP + D-glucosyllipopolysaccharide ⇌ 1-acyl-sn-glycero-3-phosphoserine + UDP-D-glucose(2-)  (intracellular)
   Genes: EcDH1_0079

2. D-glycero-beta-D-manno-heptose-7-phosphate aldose-ketose-isomerase (MNXR4759_i), EC 5.3.1.28
   sedoheptulose 7-phosphate(2-) ⇌ D-glycero-beta-D-manno-heptose 7-phosphate  (intracellular)
   Genes: EcDH1_3385

3. ATP:D-glycero-beta-D-manno-heptose 7-phosphate 1-phosphotransferase (MNXR2785_i), EC 2.7.1.167
   H(+) + D-glycero-beta-D-manno-heptose 1,7-bisphosphate + ADP ⇌ D-glycero-beta-D-manno-heptose 7-phosphate + ATP  (intracellular)
   Genes: EcDH1_0648

4. D-glycero-beta-D-manno-heptose 1,7-bisphosphate 7-phosphohydrolase (MNXR2786_i), EC 3.1.3.82
   D-glycero-beta-D-manno-heptose 1,7-bisphosphate + H2O ⇌ D-glycero-beta-D-manno-heptose 1-phosphate + phosphate  (intracellular)
   Genes: EcDH1_3402 or MetaCyc_GJMW_3480_MONOMER

5. ATP:D-glycero-beta-D-manno-heptose 1-phosphate adenylyltransferase (MNXR55602_i), EC 2.7.7.70
   H(+) + D-glycero-beta-D-manno-heptose 1-phosphate + ATP ⇌ diphosphate(3-) + ADP-D-glycero-D-manno-heptose(2-)  (intracellular)
   Genes: EcDH1_0648 or MetaCyc_GJMW_661_MONOMER

6. ADP-D-glycero-D-manno-heptose 6-epimerase (MNXR55011_i), EC 5.1.3.20
   ADP-D-glycero-D-manno-heptose(2-) ⇌ ADP-L-glycero-beta-D-manno-heptose  (intracellular)
   Genes: EcDH1_0086 or MetaCyc_GJMW_87_MONOMER

7. CTP:3-deoxy-D-manno-octulosonate cytidylyltransferase (MNXR3174_i), EC 2.7.7.38
   H(+) + diphosphate(3-) + CMP-3-deoxy-D-manno-octulosonate ⇌ CTP(3-) + 3-deoxy-D-manno-octulosonate  (intracellular)
   Genes: EcDH1_2725 or MetaCyc_GJMW_2776_MONOMER

8. 3-Deoxy-D-manno-octulosonate-8-phosphate 8-phosphohydrolase (MNXR3175_i), EC 3.1.3.45
   phosphate + 3-deoxy-D-manno-octulosonate ⇌ 8-phosphonato-3-deoxy-D-manno-oct-2-ulosonate(3-) + H2O  (intracellular)
   Genes: EcDH1_0509 or MetaCyc_GJMW_518_MONOMER

9. phosphoenolpyruvate:D-arabinose-5-phosphate C-(1-carboxyvinyl)transferase (phosphate-hydrolysing, 2-carboxy-2-oxoethyl-forming) (MNXR3176_i), EC 2.5.1.55, 4.1.2.16
   D-arabinose 5-phosphate + H2O + phosphoenolpyruvate ⇌ 8-phosphonato-3-deoxy-D-manno-oct-2-ulosonate(3-) + phosphate  (intracellular)
   Genes: EcDH1_2432 or MetaCyc_GJMW_2481_MONOMER

10. R05075 (MNXR26675_i), EC 2.3.1.-
   holo-[acyl-carrier protein] + Kdo2-lipid A(6-) ⇌ (KDO)2-(lauroyl)-lipid IVA + myristoyl-[acyl-carrier protein]  (intracellular)
   Genes: EcDH1_1785

11. R05146 (MNXR37169_i), EC 2.3.1.-
   (KDO)2-(lauroyl)-lipid IVA + holo-[acyl-carrier protein] ⇌ a dodecanoyl-[acp] + (KDO)2-lipid IVA  (intracellular)
   Genes: EcDH1_2592

12. CMP-3-deoxy-D-manno-oct-2-ulosonate:(KDO)-lipid IVA 3-deoxy-D-manno-oct-2-ulosonate transferase (MNXR3620_i), EC 2.4.99.13
   H(+) + CMP + (KDO)2-lipid IVA ⇌ (KDO)-lipid IVA + CMP-3-deoxy-D-manno-octulosonate  (intracellular)
   Genes: EcDH1_0072

13. CMP-3-deoxy-D-manno-oct-2-ulosonate:lipid IVA 3-deoxy-D-manno-oct-2-ulosonate transferase (MNXR3619_i), EC 2.4.99.12
   H(+) + (KDO)-lipid IVA + CMP ⇌ lipid IVA(4-) + CMP-3-deoxy-D-manno-octulosonate  (intracellular)
   Genes: EcDH1_0072

14. ATP:2,3,2',3'-tetrakis(3-hydroxytetradecanoyl)-D-glucosaminyl-beta-D-1,6-glucosaminyl-alpha-phosphate 4-O'-phosphotransferase (MNXR5010_i), EC 2.7.1.130
   H(+) + lipid IVA(4-) + ADP ⇌ lipid A disaccharide + ATP  (intracellular)
   Genes: EcDH1_2728 or MetaCyc_GJMW_2779_MONOMER

15. UDP-2,3-bis(3-hydroxytetradecanoyl)glucosamine:2,3-bis-(3-hydroxytetradecanoyl)-alpha-D-glucosaminyl-1-phosphate 2,3-bis(3-hydroxytetradecanoyl)-glucosaminyltransferase (MNXR55674_i), EC 2.4.1.182
   H(+) + lipid A disaccharide + UDP ⇌ UDP-2,3-bis(3-hydroxytetradecanoyl)-D-glucosamine(2-) + lipid X(2-)  (intracellular)
   Genes: EcDH1_3421 or MetaCyc_GJMW_3499_MONOMER

16. UDP-2,3-bis[(3R)-3-hydroxymyristoyl]-alpha-D-glucosamine 2,3-bis[(3R)-3-hydroxymyristoyl]-beta-D-glucosaminyl 1-phosphate phosphohydrolase (MNXR5314_i), EC 3.6.1.54
   2 H(+) + lipid X(2-) + UMP(2-) ⇌ UDP-2,3-bis(3-hydroxytetradecanoyl)-D-glucosamine(2-) + H2O  (intracellular)
   Genes: EcDH1_3089 or MetaCyc_GJMW_3156_MONOMER

17. (3R)-3-hydroxymyristoyl-[acyl-carrier protein]:UDP-3-O-[(3R)-3-hydroxymyristoyl]-alpha-D-glucosamine N-acetyltransferase (MNXR36061_i), EC 2.3.1.191
   UDP-2,3-bis(3-hydroxytetradecanoyl)-D-glucosamine(2-) + holo-[acyl-carrier protein] ⇌ (3R)-3-Hydroxytetradecanoyl-[acyl-carrier protein] + UDP-3-O-[(3R)-3-hydroxytetradecanoyl]-D-glucosamine(1-)  (intracellular)
   Genes: EcDH1_3424

18. (R)-3-Hydroxytetradecanoly-[acyl-carrier-protein]:UDP-N-acetyl-glucosamine 3-O-(3-hydroxytetradecanoyl)transferase (MNXR36064_i), EC 2.3.1.129
   UDP-3-O-[(3R)-3-hydroxytetradecanoyl]-N-acetyl-alpha-D-glucosamine + holo-[acyl-carrier protein] ⇌ (3R)-3-Hydroxytetradecanoyl-[acyl-carrier protein] + UDP-N-acetyl-alpha-D-glucosamine(2-)  (intracellular)
   Genes: EcDH1_3422

19. UDP-3-O-[(3R)-3-hydroxymyristoyl]-N-acetylglucosamine amidohydrolase (MNXR56025_i), EC 3.5.1.108
   H2O + UDP-3-O-[(3R)-3-hydroxytetradecanoyl]-N-acetyl-alpha-D-glucosamine ⇌ UDP-3-O-[(3R)-3-hydroxytetradecanoyl]-D-glucosamine(1-) + acetate  (intracellular)
   Genes: EcDH1_3504 or MetaCyc_GJMW_3582_MONOMER

20. D-glycero-alpha-D-manno-heptose 1,7-bisphosphate 7-phosphohydrolase (MNXR9056_i), EC 3.1.3.83
   H2O + D-glycero-alpha-D-manno-heptose 1,7-bisphosphate ⇌ D-glycero-alpha-D-manno-heptose 1-phosphate + phosphate  (intracellular)
   Genes: EcDH1_3402

21. D-glycero-alpha-D-manno-heptose 7-phosphate aldose-ketose-isomerase (MNXR19003_i), EC 5.3.1.28
   sedoheptulose 7-phosphate(2-) ⇌ D-glycero-alpha-D-manno-heptose 7-phosphate  (intracellular)
   Genes: EcDH1_3385

Genes: EcDH1_2725, MetaCyc_GJMW_2776_MONOMER, EcDH1_0509, MetaCyc_GJMW_518_MONOMER, EcDH1_2728, MetaCyc_GJMW_2779_MONOMER, EcDH1_3421, MetaCyc_GJMW_3499_MONOMER, EcDH1_0079, EcDH1_3385, EcDH1_3402, MetaCyc_GJMW_3480_MONOMER, EcDH1_0648, MetaCyc_GJMW_661_MONOMER, EcDH1_2592, EcDH1_1785, EcDH1_0072, EcDH1_0086, MetaCyc_GJMW_87_MONOMER, EcDH1_3089, MetaCyc_GJMW_3156_MONOMER, EcDH1_2432, MetaCyc_GJMW_2481_MONOMER, EcDH1_3424, EcDH1_3504, MetaCyc_GJMW_3582_MONOMER, EcDH1_3422